N-glycan degradation in Helicobacter pylori CCHI 33
Subsystem of AGORA2 Helicobacter pylori CCHI 33, a genome-scale metabolic model of Helicobacter pylori CCHI 33, version 2.01. It holds 3 reactions and 3 genes.
Reactions are grouped by the subsystem they have in other AGORA2 strains.

- CMP-N-acetyl-beta-neuraminate(2-) + alpha-N-acetylneuraminosyl-(2->3)-beta-D-galactosyl-(1->4)-beta-D-glucosylceramide(1-) ⇌ CMP + GD3 + proton in the cytoplasm. CMP-N-acetylneuraminate:alpha-N-acetylneuraminyl-2,3-beta-D-galactoside alpha-2,8-N-acetylneuraminyltransferase, encoded by A608_RS07765.
- alpha-N-Acetylneuraminyl-2,3-beta-D-galactosyl-R + CMP-N-acetyl-beta-neuraminate(2-) ⇌ alpha-N-Acetylneuraminyl-2,8-alpha-N-acetylneuraminyl-2,3-beta-D- galactosyl-R + CMP + proton in the cytoplasm. CMP-N-acetylneuraminate:alpha-N-acetylneuraminyl-2,3-beta-D-galactoside alpha-2,8-N-acetylneuraminyltransferase, encoded by A608_RS07765.
- D-Galactosyl-1,4-beta-D-glucosyl-R + UDP-D-galactose(2-) ⇌ D-Galactosyl-1,3-beta-D-galactosyl-1,4-beta-D-glucosyl-R + proton + UDP in the cytoplasm. UDP-alpha-D-galactose:D-galactosyl-(1->4)-beta-D-glucosyl-R 3-beta-galactosyltransferase, encoded by A608_RS07450 or WP_002206633.1.

Genes: A608_RS07765, A608_RS07450, WP_002206633.1